One subsystem of Roseibacterium-elongatum (paromita98/RECONSTRUCTION-OF-GENOME-SCALE-METABOLIC-MODEL), a genome-scale metabolic model of Roseicyclus elongatus: 12 reactions and 2 genes.

1. rxn03391, EC 2.1.1.201
   S-Adenosyl-L-methionine + 2-Hexaprenyl-6-methoxy-1,4-benzoquinone -> H+ + S-Adenosyl-homocysteine + 2-Hexaprenyl-3-methyl-6-methoxy-1,4-benzoquinone  (cytosol)
   Genes: NZ_CP004372_1_1295062_1295823

2. S-adenosyl-L-methionine:3-(all-trans-octaprenyl)benzene-1,2-diol 2-O-methyltransferase, EC 2.1.1.222
   S-Adenosyl-L-methionine + 2-Octaprenyl-6-hydroxyphenol <-> H+ + S-Adenosyl-homocysteine + 2-Octaprenyl-6-methoxyphenol  (cytosol)
   Genes: NZ_CP004372_1_938916_939668

3. S-adenosyl-L-methionine:2-nonaprenyl-3-methyl-5-hydroxy-6-methoxy-1,4-benzoquinone 3-O-methyltransferase, EC 2.1.1.64
   S-Adenosyl-L-methionine + 3-Demethylubiquinone-9 <-> S-Adenosyl-homocysteine + Ubiquinone-9  (cytosol)
   Genes: NZ_CP004372_1_938916_939668

4. 5-demethylubiquinone-8 methyltransferase, EC 2.1.1.64
   S-Adenosyl-L-methionine + 2-Octaprenyl-3-methyl-5-hydroxy-6-methoxy-1,4-benzoquinol <-> H+ + S-Adenosyl-homocysteine + Ubiquinol-8  (cytosol)
   Genes: NZ_CP004372_1_938916_939668

5. 3-demethylubiquinone-9 3-o-methyltransferase, EC 2.1.1.64
   S-Adenosyl-L-methionine + 2-Octaprenyl-3-methyl-5-hydroxy-6-methoxy-1,4-benzoquinone <-> H+ + S-Adenosyl-homocysteine + Ubiquinone-8  (cytosol)
   Genes: NZ_CP004372_1_938916_939668

6. S-adenosyl-L-methionine:3-polyprenylcatechol 1-O-methyltransferase, EC 2.1.1.222
   S-Adenosyl-L-methionine + 3-Polyprenylcatechol <-> H+ + S-Adenosyl-homocysteine + 2-Polyprenyl-6-methoxyphenol  (cytosol)
   Genes: NZ_CP004372_1_938916_939668

7. R08781, EC 2.1.1.64
   S-Adenosyl-L-methionine + 2-Polyprenyl-3-methyl-5-hydroxy-6-methoxy-1,4-benzoquinone <-> H+ + S-Adenosyl-homocysteine + Q  (cytosol)
   Genes: NZ_CP004372_1_938916_939668

8. rxn03397_c0, EC 2.1.1.201
   S-Adenosyl-L-methionine + 2-Octaprenyl-6-methoxy-1,4-benzoquinone -> H+ + S-Adenosyl-homocysteine + 2-Octaprenyl-3-methyl-6-methoxy-1,4-benzoquinone  (cytosol)
   Genes: NZ_CP004372_1_1295062_1295823

9. rxn03894, EC 2.5.1.39
   4-Hydroxybenzoate + all-trans-Hexaprenyl diphosphate -> PPi + H+ + 3-Hexaprenyl-4-hydroxybenzoate  (cytosol)

10. solanesyl-diphosphate:4-hydroxybenzoate nonaprenyltransferase, EC 2.5.1.39
   4-Hydroxybenzoate + Solanesyl diphosphate -> PPi + H+ + Nonaprenyl-4-hydroxybenzoate  (cytosol)

11. 2-Octaprenyl-6-methoxy-benzoquinol methylase, EC 2.1.1.201
   S-Adenosyl-L-methionine + 2-Octaprenyl-6-methoxy-1,4-benzoquinol -> H+ + S-Adenosyl-homocysteine + 2-Octaprenyl3-methyl-6-methoxy- 1,4-benzoquinol  (cytosol)
   Genes: NZ_CP004372_1_1295062_1295823

12. R08774, EC 2.1.1.201
   S-Adenosyl-L-methionine + 2-Polyprenyl-6-methoxy-1,4-benzoquinone -> H+ + S-Adenosyl-homocysteine + 2-Polyprenyl-3-methyl-6-methoxy-1,4-benzoquinone  (cytosol)
   Genes: NZ_CP004372_1_1295062_1295823

Subsystem: ubiquinol-8 biosynthesis (prokaryotic)